Plant polysaccharide degradation in Marvinbryantia formatexigens
Subsystem of Marvinbryantia_formatexigens_I_52_DSM_14469 (opencobra/cobratoolbox), a genome-scale metabolic model of Marvinbryantia formatexigens. It holds 10 reactions and 13 genes.

- Arabinotriose + 2 H2O -> 3 L-arabinose in the extracellular space. arabinotriose arabinosidase, encoded by (478749.5.peg.11 and 478749.5.peg.12) or 478749.5.peg.260 or 478749.5.peg.3268 or 478749.5.peg.637.
- 2 H2O + Kestose (2 fru, 1 glc inulin-type fructo-oligosaccharide) -> 2 D-Fructose + D-glucose in the extracellular space. Beta-2-1 fructan degradation, extracellular, no gene assigned.
- 4 H2O + Kestopentaose (4 fru, 1 glc inulin-type fructo-oligosaccharide) -> 4 D-Fructose + D-glucose in the extracellular space. Beta-2-1 fructan degradation, extracellular, no gene assigned.
- 3 H2O + Kestotetraose (3 fru, 1 glc inulin-type fructo-oligosaccharide) -> 3 D-Fructose + D-glucose in the extracellular space. Beta-2-1 fructan degradation, extracellular, no gene assigned.
- H2O + mannotriose (beta-1,4) <-> D-Galactose + Melibiose in the cytosol. Alpha-galactosidase (EC 3.2.1.22), encoded by 478749.5.peg.1952 or 478749.5.peg.4155 or 478749.5.peg.581 or 478749.5.peg.674 or (478749.5.peg.681 and 478749.5.peg.684).
- H2O + Stachyose <-> D-Galactose + Raffinose in the cytosol. a-galactosidase (stachyose), encoded by 478749.5.peg.1952 or 478749.5.peg.4155 or 478749.5.peg.581 or 478749.5.peg.674 or (478749.5.peg.681 and 478749.5.peg.684).
- H2O + Raffinose -> D-Galactose + Sucrose in the cytosol. Raffinose galactohydrolase (EC 3.2.1, 3.2.1.22), encoded by 478749.5.peg.1952 or 478749.5.peg.4155 or 478749.5.peg.581 or 478749.5.peg.674 or (478749.5.peg.681 and 478749.5.peg.684).
- H2O + Sucrose -> D-glucose + D-Fructose in the cytosol. sucrose hydrolyzing enzyme (EC 2.4.1.10, 2.4.1.4, 2.4.1.9), encoded by 478749.5.peg.469.
- H2O + Raffinose -> D-Fructose + Melibiose in the cytosol. raffinose hydrolyzing enzyme (EC 3.2.1.26), encoded by 478749.5.peg.583.
- H2O + Melibiose -> D-glucose + D-Galactose in the cytosol. a-galactosidase (melibiose) (EC 3.2.1.22), encoded by 478749.5.peg.1952 or 478749.5.peg.4155 or 478749.5.peg.581 or 478749.5.peg.674 or (478749.5.peg.681 and 478749.5.peg.684).